Cardiolipin Biosynthesis CL(14:0/14:0/i-17:0/i-22:0) (SMP0627049)

Organism: Rattus norvegicus
Category: Metabolite Pathway / Metabolic
Propagated by homology from SMP0199277

Summary
Cardiolipin (CL) is an important component of the inner mitochondrial membrane where it constitutes about 20% of the total lipid composition. It is essential for the optimal function of numerous enzymes that are involved in mitochondrial energy metabolism (Wikipedia). Cardiolipin biosynthesis occurs mainly in the mitochondria, but there also exists an alternative synthesis route for CDP-diacylglycerol that takes place in the endoplasmic reticulum. This second route may supplement this pathway. All membrane-localized enzymes are coloured dark green in the image. First, dihydroxyacetone phosphate (or glycerone phosphate) from glycolysis is used by the cytosolic enzyme glycerol-3-phosphate dehydrogenase [NAD(+)] to synthesize sn-glycerol 3-phosphate. Second, the mitochondrial outer membrane enzyme glycerol-3-phosphate acyltransferase esterifies an acyl-group to the sn-1 position of sn-glycerol 3-phosphate to form 1-acyl-sn-glycerol 3-phosphate (lysophosphatidic acid or LPA). Third, the enzyme 1-acyl-sn-glycerol-3-phosphate acyltransferase converts LPA into phosphatidic acid (PA or 1,2-diacyl-sn-glycerol 3-phosphate) by esterifying an acyl-group to the sn-2 position of the glycerol backbone. PA is then transferred to the inner mitochondrial membrane to continue cardiolipin synthesis. Fourth, magnesium-dependent phosphatidate cytidylyltransferase catalyzes the conversion of PA into CDP-diacylglycerol. Fifth, CDP-diacylglycerol--glycerol-3-phosphate 3-phosphatidyltransferase synthesizes phosphatidylglycerophosphate (PGP). Sixth, phosphatidylglycerophosphatase and protein-tyrosine phosphatase dephosphorylates PGP to form phosphatidylglycerol (PG). Last, cardiolipin synthase catalyzes the synthesis of cardiolipin by transferring a phosphatidyl group from a second CDP-diacylglycerol to PG. It requires a divalent metal cation cofactor.

References
PMID 15057822, PMID 22673903, PMID 15489334, PMID 15632090